Cardiolipin Biosynthesis CL(i-12:0/a-13:0/i-21:0/a-25:0)[rac] (SMP0357356)

Organism: Homo sapiens
Category: Metabolite Pathway / Metabolic

Description:
Cardiolipin (CL) is an important component of the inner mitochondrial membrane where it constitutes about 20% of the total lipid composition. It is essential for the optimal function of numerous enzymes that are involved in mitochondrial energy metabolism (Wikipedia). Cardiolipin biosynthesis occurs mainly in the mitochondria, but there also exists an alternative synthesis route for CDP-diacylglycerol that takes place in the endoplasmic reticulum. This second route may supplement this pathway. All membrane-localized enzymes are coloured dark green in the image. First, dihydroxyacetone phosphate (or glycerone phosphate) from glycolysis is used by the cytosolic enzyme glycerol-3-phosphate dehydrogenase [NAD(+)] to synthesize sn-glycerol 3-phosphate. Second, the mitochondrial outer membrane enzyme glycerol-3-phosphate acyltransferase esterifies an acyl-group to the sn-1 position of sn-glycerol 3-phosphate to form 1-acyl-sn-glycerol 3-phosphate (lysophosphatidic acid or LPA). Third, the enzyme 1-acyl-sn-glycerol-3-phosphate acyltransferase converts LPA into phosphatidic acid (PA or 1,2-diacyl-sn-glycerol 3-phosphate) by esterifying an acyl-group to the sn-2 position of the glycerol backbone. PA is then transferred to the inner mitochondrial membrane to continue cardiolipin synthesis. Fourth, magnesium-dependent phosphatidate cytidylyltransferase catalyzes the conversion of PA into CDP-diacylglycerol. Fifth, CDP-diacylglycerol--glycerol-3-phosphate 3-phosphatidyltransferase synthesizes phosphatidylglycerophosphate (PGP). Sixth, phosphatidylglycerophosphatase and protein-tyrosine phosphatase dephosphorylates PGP to form phosphatidylglycerol (PG). Last, cardiolipin synthase catalyzes the synthesis of cardiolipin by transferring a phosphatidyl group from a second CDP-diacylglycerol to PG. It requires a divalent metal cation cofactor.

Proteins:
Glycerol-3-phosphate dehydrogenase [NAD(+)], cytoplasmic (GPD1, P21695); 1-Acyl-sn-glycerol-3-phosphate acyltransferase epsilon (AGPAT5, Q9NUQ2); Phosphatidate cytidylyltransferase 2 (CDS2, O95674); CDP-diacylglycerol--glycerol-3-phosphate 3-phosphatidyltransferase, mitochondrial (PGS1, Q32NB8); Phosphatidylglycerophosphatase and protein-tyrosine phosphatase 1 (PTPMT1, Q8WUK0); Cardiolipin synthase (CRLS1, Q9UJA2); Glycerol-3-phosphate acyltransferase

Genes in the diagram:
GPAM

Metabolites:
Anteisotridecanoyl-CoA; CDP-DG(i-12:0/a-13:0); CDP-DG(i-21:0/a-25:0); Coenzyme A; Cytidine monophosphate; Cytidine triphosphate; Dihydroxyacetone phosphate; Glycerol 3-phosphate; Hydrogen Ion; Isododecanoyl-CoA; LysoPA(i-12:0/0:0); NAD; NADH; PA(i-12:0/a-13:0); PG(16:0/16:0); PGP(i-12:0/a-13:0); Phosphate; Pyrophosphate; Water

Reactions among these elements:
1. Dihydroxyacetone phosphate + NADH => Glycerol 3-phosphate + NAD; enzyme: Glycerol-3-phosphate dehydrogenase [NAD(+)], cytoplasmic (GPD1)
2. Isododecanoyl-CoA + Glycerol 3-phosphate => Coenzyme A + LysoPA(i-12:0/0:0); enzyme: Glycerol-3-phosphate acyltransferase (GPAM)
3. LysoPA(i-12:0/0:0) + Anteisotridecanoyl-CoA => PA(i-12:0/a-13:0) + Coenzyme A; enzyme: 1-Acyl-sn-glycerol-3-phosphate acyltransferase epsilon (AGPAT5)
4. Cytidine triphosphate + PA(i-12:0/a-13:0) => Pyrophosphate + CDP-DG(i-12:0/a-13:0); enzyme: Phosphatidate cytidylyltransferase 2 (CDS2)
5. CDP-DG(i-12:0/a-13:0) + Glycerol 3-phosphate => PGP(i-12:0/a-13:0) + Cytidine monophosphate; enzyme: CDP-diacylglycerol--glycerol-3-phosphate 3-phosphatidyltransferase, mitochondrial (PGS1)

References:
PMID 16678169, PMID 21173190, PMID 22409430, PMID 16460752, PMID 24549054, PMID 7772607, PMID 14702039, PMID 17974005